Reactions with no subsystem in Lactobacillus amylolyticus L6
Subsystem of EMBL GEMs Lactobacillus amylolyticus L6, a genome-scale metabolic model of Lactobacillus amylolyticus L6. It holds 10 reactions and 5 genes.

1. Arsenate reductase (thioredoxin), EC 1.20.4.4
   Arsenate + Reduced thioredoxin => Arsenite + H2O + Oxidized thioredoxin  (cytosol)
   Genes: WP_060462421.1

2. Cystathionine b synthase
   L-Homocysteine + L-Serine => H2O + L Cystathionine  (cytosol)

3. Cystathionine g lyase
   H2O + L Cystathionine => 2-Oxobutanoate + L-Cysteine + Ammonium  (cytosol)

4. Biomass reaction
   0.000215957 10-Formyltetrahydrofolate + 0.497466 L-Alanine + 0.000215957 S-Adenosyl-L-methionine + 0.286451 L-Arginine + 0.233442 L-Asparagine + 0.233442 L-Aspartate + 52.4155 ATP + 0.00504062 Calcium + 0.00504062 Chloride + 0.000557809 CoA + 9.68419e-05 Co2+ + 0.129292 CTP + 0.000686609 Cu2+ + 0.0886878 L-Cysteine + 0.0253397 DATP + 0.0261638 DCTP + 0.0261638 DGTP + 0.0253397 DTTP + 0.000215957 FAD + 0.00650293 Fe2+ + 0.00756142 Fe3+ + 0.254849 L-Glutamine + 0.254849 L-Glutamate + 0.59329 Glycine + 0.208303 GTP + 47.0666 H2O + 0.0917461 L-Histidine + 0.281354 L-Isoleucine + 0.189029 Potassium + 0.436303 L-Leucine + 0.332324 L-Lysine + 0.148832 L-Methionine + 0.00840103 Magnesium + 0.000215957 5,10-Methylenetetrahydrofolate + 0.000669178 Mn2+ + 9.68419e-05 Menaquinol 8 + 0.00177318 NAD+ + 0.000432883 NADP+ + 0.179414 L-Phenylalanine + 0.214074 L-Proline + 0.000215957 Pyridoxal 5'-phosphate + 0.000215957 Riboflavin + 0.208977 L-Serine + 0.004201 Sulfate + 0.000215957 5,6,7,8-Tetrahydrofolate + 0.000215957 Thiamine diphosphate + 0.245675 L-Threonine + 0.0550478 L-Tryptophan + 0.133541 L-Tyrosine + 0.0968419 Undecaprenyl-diphospho-N-acetylmuramoyl-(N-acetylglucosamine)-L-ala-D-glu-meso-2,6-diaminopimeloyl-D-ala-D-ala + 0.139553 UTP + 0.409798 L-Valine + 0.000330231 Zinc => 52.2462 ADP + 52.2462 H+ + 52.242 Phosphate + 0.749462 Diphosphate  (cytosol)

5. 3-ketoacyl-CoA thiolase, EC 2.3.1.9
   3-Oxooctanoyl-CoA + CoA => Acetyl-CoA + Hexanoyl-CoA (n-C6:0CoA)  (cytosol)

6. Hydroxymethylglutaryl CoA synthase (ir), EC 2.3.3.10
   Acetoacetyl-CoA + Acetyl-CoA + H2O => CoA + H+ + Hydroxymethylglutaryl CoA  (cytosol)
   Genes: WP_080881596.1

7. Hydroxymethylglutaryl CoA reductase (ir), EC 1.1.1.34
   2 H+ + 2 NADPH + Hydroxymethylglutaryl CoA => CoA + 2 NADP+ + R Mevalonate  (cytosol)
   Genes: WP_080881597.1

8. 3-ketoacyl-CoA thiolase, EC 2.3.1.9
   3-Oxodecanoyl-CoA + CoA => Acetyl-CoA + Octanoyl-CoA (n-C8:0CoA)  (cytosol)

9. Nicotinate phosphoribosyltransferase
   Nicotinate D-ribonucleotide + Diphosphate <=> H+ + Nicotinate + 5-Phospho-alpha-D-ribose 1-diphosphate  (cytosol)
   Genes: WP_080881649.1

10. Phosphoglycerate mutase, EC 5.4.2.12
   3-Phospho-D-glycerate <=> D-Glycerate 2-phosphate  (cytosol)
   Genes: WP_080881154.1

Genes: WP_060462421.1, WP_080881597.1, WP_080881596.1, WP_080881649.1, WP_080881154.1